A KEGG organism pathway
Organism: Corynebacterium diphtheriae NCTC11397 (Prokaryotes > Bacteria > Actinomycetota > Corynebacterium)
Projected from a reference pathway through KEGG orthologs, so not all of it need apply to this organism.

## Genes
- fadD6 (ERS451417_00308): acyl-CoA synthetase [K01897; EC 6.2.1.3]
- fadD7 (ERS451417_00309): acyl-CoA synthetase [K01897; EC 6.2.1.3]
- fadD2 (ERS451417_01741): acyl-CoA synthetase [K01897; EC 6.2.1.3]
- nudC (ERS451417_00656): NAD+ diphosphatase [K03426; EC 3.6.1.22]
- icd (ERS451417_00563): isocitrate dehydrogenase [K00031; EC 1.1.1.42]
- katA (ERS451417_00208): catalase [K03781; EC 1.11.1.6]
- sodC (ERS451417_02345): Cu/Zn superoxide dismutase [K04565; EC 1.15.1.1]
- sodA (ERS451417_02283): Manganese superoxide dismutase [K04564; EC 1.15.1.1]

The pathway described above: Peroxisome - Corynebacterium diphtheriae NCTC11397
KEGG pathway cdip04146
Class: Cellular Processes > Transport and catabolism
